Vitamin B12 metabolism in Pyramidobacter piscolens W5455
Subsystem of AGORA 1.03 Pyramidobacter piscolens W5455, a genome-scale metabolic model of Pyramidobacter piscolens W5455. It holds 32 reactions and 32 genes.

- ATP + Cobinamide + H+ <=> Adenosyl cobinamide + triphosphate(5-) in the cytosol. Cobinamide adenyltransferase (EC 2.5.1.17), encoded by g.1034.peg.1812.
- Adenosyl cobinamide + ATP => Adenosyl cobinamide phosphate + ADP + H+ in the cytosol. Adenosyl cobinamide kinase (EC 2.7.1.156), encoded by g.1034.peg.1817 or g.1034.peg.923.
- Adenosyl cobinamide phosphate + GTP + H+ => Adenosine-GDP-cobinamide + Diphosphate in the cytosol. Adenosyl cobinamide phosphate guanyltransferase (EC 2.7.7.62), encoded by 352165.3.peg.1488 or 352165.3.peg.2368.
- Adenosine-GDP-cobinamide + N1-(alpha-D-ribosyl)-5,6-dimethylbenzimidazole => Adenosylcobalamin + GMP + H+ in the cytosol. Adenosylcobalamin 5-phosphate synthase (EC 2.7.8.26), encoded by 352165.3.peg.2369.
- Adenosyl cobinamide + GTP => Adenosyl cobinamide phosphate + GDP + H+ in the cytosol. Adenosyl cobinamide kinase (GTP), encoded by g.1034.peg.1817 or g.1034.peg.923.
- S-Adenosyl-L-methionine + Precorrin 3B => S-Adenosyl-L-homocysteine + 3 H+ + Precorrin 4 in the cytosol. precorrin-3B C17-methyltransferase (EC 2.1.1.131), encoded by g.1034.peg.1609.
- S-Adenosyl-L-methionine + Precorrin 1 <=> S-Adenosyl-L-homocysteine + dihydrosirohydrochlorin in the cytosol. S adenosyl L methionine precorrin 1 C methyltransferase, encoded by g.1034.peg.255.
- S-Adenosyl-L-methionine + Uroporphyrinogen III <=> S-Adenosyl-L-homocysteine + H+ + Precorrin 1 in the cytosol. S adenosyl L methionine uroporphyrinogen III C methyltransferase, encoded by g.1034.peg.255.
- S-Adenosyl-L-methionine + dihydrosirohydrochlorin => S-Adenosyl-L-homocysteine + H+ + Precorrin 3 A in the cytosol. precorrin-2 C20-methyltransferase (EC 2.1.1.130), encoded by g.1034.peg.256.
- Co2+ + dihydrosirohydrochlorin => cobalt-precorrin 2 + 3 H+ in the cytosol. sirohydrochlorin cobaltochelatase (EC 4.99.1.3), encoded by 352165.3.peg.1380.
- S-Adenosyl-L-methionine + cobalt-precorrin 2 => S-Adenosyl-L-homocysteine + cobalt-precorrin 3 + H+ in the cytosol. precorrin-2 C20-methyltransferase (EC 2.1.1.151), encoded by 352165.3.peg.1384.
- S-Adenosyl-L-methionine + cobalt-precorrin 3 => S-Adenosyl-L-homocysteine + cobalt-precorrin 4 in the cytosol. precorrin-3B C17-methyltransferase (EC 2.1.1.131), encoded by 352165.3.peg.2009 or 352165.3.peg.2010.
- S-Adenosyl-L-methionine + cobalt-precorrin 4 => S-Adenosyl-L-homocysteine + cobalt-precorrin 5 + H+ in the cytosol. precorrin-4 C11-methyltransferase (EC 2.1.1.133), encoded by 352165.3.peg.2008.
- cobalt-precorrin 5 + H2O => acetaldehyde + Cobalt-precorrin-5b + H+ in the cytosol. Precorrin-5 C1-methyltransferase, step 1, encoded by g.1034.peg.1774.
- S-Adenosyl-L-methionine + Cobalt-precorrin-5b => S-Adenosyl-L-homocysteine + cobalt-precorrin 6 in the cytosol. Precorrin-5 C1-methyltransferase, step 2, encoded by g.1034.peg.846.
- cobalt-precorrin 6 + H+ + NADPH => cobalt-dihydro-precorrin 6 + NADP+ in the cytosol. precorrin-6A reductase (EC 1.3.1.54), encoded by 352165.3.peg.2011.
- 2 S-Adenosyl-L-methionine + cobalt-dihydro-precorrin 6 => 2 S-Adenosyl-L-homocysteine + CO2 + cobalt-precorrin 8 + H+ in the cytosol. precorrin-6Y C5,15-methyltransferase (decarboxylating) (EC 2.1.1.132), encoded by 352165.3.peg.2007.
- cobalt-precorrin 8 <=> Cobyrinate in the cytosol. precorrin-8X methylmutase (EC 5.4.99.60), encoded by 352165.3.peg.1386.
- 2 ATP + Cobyrinate + 2 L-glutamine + H2O => 2 ADP + Cob(II)yrinate a,c diamide + 2 L-glutamate(1-) + H+ + Diphosphate in the cytosol. Cob(II)yrinate a,c-diamide synthase (glutamine-hydrolysing), encoded by 352165.3.peg.1060.
- 2 Cob(II)yrinate a,c diamide + NADH => 2 Cob(I)yrinate a,c diamide + H+ + NAD+ in the cytosol. cob(II)yrinic acid a,c-diamide reductase, encoded by 352165.3.peg.496.
- ATP + Cob(I)yrinate a,c diamide + H+ => Adenosyl cobyrinate diamide + triphosphate(5-) in the cytosol. cob(I)yrinic acid a,c-diamide adenosyltransferase (EC 2.5.1.17), encoded by 352165.3.peg.496.
- Adenosyl cobyrinate diamide + 4 ATP + 4 L-glutamine + 4 H2O => adenosyl-cobyric acid + 4 ADP + 4 L-glutamate(1-) + 4 H+ + 4 phosphate in the cytosol. adenosylcobyric acid synthase (glutamine-hydrolysing) (EC 6.3.5.10), encoded by 352165.3.peg.548.
- adenosyl-cobyric acid + 1-Aminopropan-2-ol + ATP => Adenosyl cobinamide + ADP + H+ + phosphate in the cytosol. adenosylcobinamide-phosphate synthase (EC 6.3.1.10), encoded by g.1034.peg.1577.
- adenosyl-cobyric acid + D-1-Aminopropan-2-ol O-phosphate + ATP => Adenosyl cobinamide phosphate + ADP + H+ + phosphate in the cytosol. adenosylcobinamide-phosphate synthase (EC 6.3.1.10), encoded by 352165.3.peg.2371.
- S-Adenosyl-L-methionine + Precorrin 4 => S-Adenosyl-L-homocysteine + H+ + Precorrin 5 in the cytosol. precorrin-4 C11-methyltransferase (EC 2.1.1.133), encoded by g.1034.peg.1257.
- H+ + NADPH + Precorrin 6A => NADP+ + Precorrin 6B in the cytosol. precorrin-6A reductase (EC 1.3.1.54), encoded by g.1034.peg.1152.
- 2 S-Adenosyl-L-methionine + Precorrin 6B => 2 S-Adenosyl-L-homocysteine + CO2 + 2 H+ + Precorrin 8 in the cytosol. precorrin-6Y C5,15-methyltransferase (decarboxylating) (EC 2.1.1.132), encoded by g.1034.peg.1130 or g.1034.peg.1130.
- H+ + Precorrin 8 => Hydrogenobyrinate in the cytosol. precorrin-8X methylmutase (EC 5.4.99.61), encoded by g.1034.peg.194.
- 2 ATP + 2 L-glutamine + H2O + Hydrogenobyrinate => 2 ADP + 2 L-glutamate(1-) + H+ + Hydrogenobyrinate a,c diamide + Diphosphate in the cytosol. Hydrogenobyrinate  <=> Hydrogenobyrinate a,c diamide, encoded by g.1034.peg.985.
- N1-(5-Phospho-alpha-D-ribosyl)-5,6-dimethylbenzimidazole + H2O => phosphate + N1-(alpha-D-ribosyl)-5,6-dimethylbenzimidazole in the cytosol. alpha-ribazole 5-phosphate phosphatase (EC 3.1.3.73), encoded by g.1034.peg.1730.
- Co2+ + sirohydrochlorin => cobalt-precorrin 2 + H+ in the cytosol. sirohydrochlorin cobaltochelatase, irreversible, encoded by g.1034.peg.778.
- H+ + L-Threonine O-3-phosphate => D-1-Aminopropan-2-ol O-phosphate + CO2 in the cytosol. threonine-phosphate decarboxylase, encoded by g.1034.peg.370.

Genes: 352165.3.peg.1488, 352165.3.peg.2368, g.1034.peg.1577, 352165.3.peg.2371, 352165.3.peg.548, g.1034.peg.1817, g.1034.peg.923, 352165.3.peg.2369, g.1034.peg.1812, 352165.3.peg.1384, 352165.3.peg.2009, 352165.3.peg.2010, 352165.3.peg.2008, g.1034.peg.1774, g.1034.peg.846, 352165.3.peg.2007, 352165.3.peg.2011, 352165.3.peg.1386, 352165.3.peg.496, 352165.3.peg.1060, g.1034.peg.255, g.1034.peg.1257, g.1034.peg.1609, g.1034.peg.256, g.1034.peg.1152, g.1034.peg.1130, g.1034.peg.194, g.1034.peg.985, g.1034.peg.1730, 352165.3.peg.1380, g.1034.peg.778, g.1034.peg.370